One subsystem of 1787.14 (emmamglass/ProbioticsAndWomensHealth), a genome-scale metabolic model of Mycobacterium szulgai: 16 reactions and 45 genes.
The model file names no subsystems; reactions are grouped by the subsystem or pathway that their identifiers have in BiGG, VMH, KEGG or MetaCyc, so a group may be only a fragment of its pathway.
Identifiers like mfu:LILAB_22840 are KEGG genes, often of other species, which seem to stand in for this genome's matching genes.

- (R)-3-Hydroxybutanoyl-CoA <-> H2O + Crotonyl-CoA in the cytosol. (3R)-3-Hydroxybutanoyl-CoA hydro-lyase (EC 4.2.1.55), encoded by mfu:LILAB_22840 or gom:D7316_03230 or dwd:DSCW_55620 or ibu:IB211_00613.
- Ethylmalonyl-CoA <-> (2R)-ethylmalonyl-CoA in the cytosol. (2S)-ethylmalonyl-CoA epimerase (EC 5.1.99.1), encoded by mcx:BN42_21227 or kse:Ksed_09410.
- 10-Formyltetrahydrofolate + H2O <-> Formate + H+ + Tetrahydrofolate in the cytosol. Formyltetrahydrofolate Hydrolase (EC 3.5.1.10), encoded by mmi:MMAR_1753.
- Formate + NAD -> NADH + CO2 in the cytosol. Nad+ Oxidoreductase (EC 1.17.1.9, 1.2.1.2), encoded by mva:Mvan_4442 or art:Arth_3721 or rlu:RLEG12_29635 or opr:Ocepr_2028 or ali:AZOLI_0635 or msm:MSMEG_3521.
- Tetrahydrofolate + NAD + Glycine <-> NH3 + 5-10-Methylenetetrahydrofolate + NADH + CO2 in the cytosol. Aminomethyltransferase (EC 1.4.4.2, 1.8.1.4, 2.1.2.10), encoded by nsr:NS506_03143 or pkc:PKB_2851 or cthm:CFE_2278 or tpe:Tpen_1824 or age:AA314_08926 or mhad:B586_10115 or mli:MULP_00791 or mce:MCAN_18411 or sphp:LH20_12780 or mtu:Rv1832.
- 2 H2O2 -> 2 H2O + O2 in the cytosol. CAT (EC 1.11.1.21, 1.11.1.6), encoded by mavi:RC58_10495 or mmae:MMARE11_20030 or rsa:RSal33209_0845 or mnv:MNVI_27730 or mshg:MSG_04711 or nfa:NFA_27070.
- 2-Phosphoglycolate + H2O -> Phosphate + Glycolate in the cytosol. Phosphoglycolate Phosphatase, Glyoxysomal (EC 3.1.3.18), encoded by cgy:CGLY_10085 or mmi:MMAR_3308 or hhk:HH1059_18150 or gbi:PG2T_11870.
- O2 + Glycolate -> Glyoxalate + H2O2 in the cytosol. (S)-2-Hydroxy-Acid Oxidase (EC 1.1.3.15), encoded by mli:MULP_04355 or bts:Btus_1991 or mchi:AN480_11090.
- D-threo-Isocitric acid <-> Succinate + Glyoxalate in the cytosol. ICL (EC 4.1.3.1), encoded by mrh:MycrhN_1176 or mshg:MSG_02708.
- NAD + Glycolate <-> NADH + Glyoxalate + H+ in the cytosol. Glycolate dehydrogenase (NAD) (EC 1.1.1.26, 1.1.1.29, 1.1.99.14), encoded by mkn:MKAN_16900.
- Hydroxypyruvate <-> Tartronate semialdehyde in the cytosol. Hydroxypyruvate Aldose-Ketose-Isomerase (EC 5.3.1.22), encoded by cld:CLSPO_c21710.
- H+ + Oxalate -> CO2 + Formate in the cytosol. Oxalate Decarboxylase (EC 4.1.1.2), encoded by rpt:Rpal_1526.
- ATP + CoA + Oxalate -> PPi + AMP + H+ + Oxalyl-CoA in the cytosol. Oxalate:CoA ligase (AMP-forming) (EC 6.2.1.8), encoded by shy:SHJG_1066.
- Oxalyl-CoA + H+ -> Formyl-CoA + CO2 in the cytosol. Oxalyl-Coa Carboxy-Lyase (Formyl-Coa-Forming) (EC 4.1.1.8), encoded by mkn:MKAN_15830.
- L-erythro-3-Methylmalyl-CoA <-> H2O + Mesaconyl-CoA in the cytosol. rxn03440 (EC 4.2.1.148), encoded by cyy:CPC19_06535.
- (R)-3-Hydroxybutanoyl-CoA + NADP <-> NADPH + H+ + Acetoacetyl-CoA in the cytosol. (R)-3-Hydroxybutanoyl-CoA:NADP+ oxidoreductase (EC 1.1.1.36), encoded by met:M446_5281.

Subsystem: Glyoxylate and dicarboxylate metabolism